# Lysine biosynthesis - Listeria monocytogenes F2365 (serotype 4b)
KEGG pathway lmf00300
Organism: Listeria monocytogenes F2365 (serotype 4b) (Prokaryotes > Bacteria > Bacilli > Listeria)
Genes are placed on KEGG's reference pathway by orthology. The organism may not use every step.
Class: Metabolism > Amino acid metabolism

Lysine biosynthesis, acetyl-DAP pathway, aspartate => lysine (module M00525, complete in this genome):
Step 1: L-Aspartate => 4-Phospho-L-aspartate. ATP + L-Aspartate <=> ADP + 4-Phospho-L-aspartate (R00480, EC 2.7.2.4). Catalysed by aspartate kinase: LMOf2365_1455, LMOf2365_1244, LMOf2365_2345.
Step 2: 4-Phospho-L-aspartate => L-Aspartate 4-semialdehyde. L-Aspartate 4-semialdehyde + Orthophosphate + NADP+ <=> 4-Phospho-L-aspartate + NADPH + H+ (R02291, EC 1.2.1.11). Catalysed by aspartate-semialdehyde dehydrogenase: asd (LMOf2365_1456).
Step 3: L-Aspartate 4-semialdehyde => (2S,4S)-4-Hydroxy-2,3,4,5-tetrahydrodipicolinate. L-Aspartate 4-semialdehyde + Pyruvate <=> (2S,4S)-4-Hydroxy-2,3,4,5-tetrahydrodipicolinate + H2O (R10147, EC 4.3.3.7). Catalysed by 4-hydroxy-tetrahydrodipicolinate synthase: dapA (LMOf2365_1454).
Step 4: (2S,4S)-4-Hydroxy-2,3,4,5-tetrahydrodipicolinate => 2,3,4,5-Tetrahydrodipicolinate. 2,3,4,5-Tetrahydrodipicolinate + NAD+ + H2O <=> (2S,4S)-4-Hydroxy-2,3,4,5-tetrahydrodipicolinate + NADH + H+ (R04198, EC 1.17.1.8). Catalysed by 4-hydroxy-tetrahydrodipicolinate reductase: dapB (LMOf2365_1936). Alternatively: 2,3,4,5-Tetrahydrodipicolinate + NADP+ + H2O <=> (2S,4S)-4-Hydroxy-2,3,4,5-tetrahydrodipicolinate + NADPH + H+ (R04199, EC 1.17.1.8). Catalysed by 4-hydroxy-tetrahydrodipicolinate reductase: dapB.
Step 5: 2,3,4,5-Tetrahydrodipicolinate => N-Acetyl-L-2-amino-6-oxopimelate. 2,3,4,5-Tetrahydrodipicolinate + Acetyl-CoA + H2O <=> N-Acetyl-L-2-amino-6-oxopimelate + CoA (R04364, EC 2.3.1.89). Catalysed by tetrahydrodipicolinate N-acetyltransferase: LMOf2365_1032.
Step 6: N-Acetyl-L-2-amino-6-oxopimelate => N6-Acetyl-LL-2,6-diaminoheptanedioate. N6-Acetyl-LL-2,6-diaminoheptanedioate + 2-Oxoglutarate <=> N-Acetyl-L-2-amino-6-oxopimelate + L-Glutamate (R04467, EC 2.6.1.-). Catalysed by aminotransferase: LMOf2365_1027.
Step 7: N6-Acetyl-LL-2,6-diaminoheptanedioate <=> LL-2,6-Diaminoheptanedioate. N6-Acetyl-LL-2,6-diaminoheptanedioate + H2O <=> Acetate + LL-2,6-Diaminoheptanedioate (R02733, EC 3.5.1.47). Catalysed by N-acetyldiaminopimelate deacetylase: LMOf2365_1033.
Step 8: LL-2,6-Diaminoheptanedioate <=> meso-2,6-Diaminoheptanedioate (R02735, EC 5.1.1.7). Catalysed by diaminopimelate epimerase: dapF (LMOf2365_2043).
Step 9: meso-2,6-Diaminoheptanedioate => L-Lysine. meso-2,6-Diaminoheptanedioate <=> L-Lysine + CO2 (R00451, EC 4.1.1.20). Catalysed by diaminopimelate decarboxylase: lysA (LMOf2365_1982).

Lysine biosynthesis, succinyl-DAP pathway, aspartate => lysine (module M00016, partly present):
Step 1: L-Aspartate => 4-Phospho-L-aspartate. Reaction R00480 (LMOf2365_1455, LMOf2365_1244, LMOf2365_2345), as in step 1 of module M00525.
Step 2: 4-Phospho-L-aspartate => L-Aspartate 4-semialdehyde. Reaction R02291 (asd), as in step 2 of module M00525.
Step 3: L-Aspartate 4-semialdehyde => (2S,4S)-4-Hydroxy-2,3,4,5-tetrahydrodipicolinate. Reaction R10147 (dapA), as in step 3 of module M00525.
Step 4: (2S,4S)-4-Hydroxy-2,3,4,5-tetrahydrodipicolinate => 2,3,4,5-Tetrahydrodipicolinate. Reaction R04198 (dapB), as in step 4 of module M00525. Alternatively: Reaction R04199 (dapB), as in step 4 of module M00525.
Step 5: 2,3,4,5-Tetrahydrodipicolinate => N-Succinyl-2-L-amino-6-oxoheptanedioate. Reaction R04365. No gene is listed for this step.
Step 6: N-Succinyl-2-L-amino-6-oxoheptanedioate <=> N-Succinyl-LL-2,6-diaminoheptanedioate. N-Succinyl-LL-2,6-diaminoheptanedioate + 2-Oxoglutarate <=> N-Succinyl-2-L-amino-6-oxoheptanedioate + L-Glutamate (R04475, EC 2.6.1.17). Catalysed by acetylornithine/N-succinyldiaminopimelate aminotransferase: argD (LMOf2365_1610).
Step 7: N-Succinyl-LL-2,6-diaminoheptanedioate => LL-2,6-Diaminoheptanedioate. N-Succinyl-LL-2,6-diaminoheptanedioate + H2O <=> Succinate + LL-2,6-Diaminoheptanedioate (R02734, EC 3.5.1.18). Catalysed by succinyl-diaminopimelate desuccinylase: LMOf2365_1642, LMOf2365_0284.
Step 8: LL-2,6-Diaminoheptanedioate <=> meso-2,6-Diaminoheptanedioate. Reaction R02735 (dapF), as in step 8 of module M00525.
Step 9: meso-2,6-Diaminoheptanedioate => L-Lysine. Reaction R00451 (lysA), as in step 9 of module M00525.

Further reactions:
meso-2,6-Diaminoheptanedioate => UDP-N-acetylmuramoyl-L-alanyl-gamma-D-glutamyl-meso-2,6-diaminopimelate. ATP + UDP-N-acetylmuramoyl-L-alanyl-D-glutamate + meso-2,6-Diaminoheptanedioate <=> ADP + Orthophosphate + UDP-N-acetylmuramoyl-L-alanyl-gamma-D-glutamyl-meso-2,6-diaminopimelate (R02788, EC 6.3.2.13). Catalysed by UDP-N-acetylmuramoyl-L-alanyl-D-glutamate--2,6-diaminopimelate ligase: murE (LMOf2365_2070).
UDP-N-acetylmuramoyl-L-alanyl-gamma-D-glutamyl-meso-2,6-diaminopimelate => UDP-N-acetylmuramoyl-L-alanyl-D-glutamyl-6-carboxy-L-lysyl-D-alanyl-D-alanine. ATP + UDP-N-acetylmuramoyl-L-alanyl-gamma-D-glutamyl-meso-2,6-diaminopimelate + D-Alanyl-D-alanine <=> ADP + Orthophosphate + UDP-N-acetylmuramoyl-L-alanyl-D-glutamyl-6-carboxy-L-lysyl-D-alanyl-D-alanine (R04617, EC 6.3.2.10). Catalysed by UDP-N-acetylmuramoyl-tripeptide--D-alanyl-D-alanine ligase: murF (LMOf2365_0873).
L-Homoserine <=> L-Aspartate 4-semialdehyde. L-Homoserine + NAD+ <=> L-Aspartate 4-semialdehyde + NADH + H+ (R01773, EC 1.1.1.3). Catalysed by homoserine dehydrogenase: hom (LMOf2365_2520).
L-Homoserine <=> L-Aspartate 4-semialdehyde. L-Homoserine + NADP+ <=> L-Aspartate 4-semialdehyde + NADPH + H+ (R01775, EC 1.1.1.3). Catalysed by homoserine dehydrogenase: hom.

Modules complete in this genome:
Lysine biosynthesis, acetyl-DAP pathway, aspartate => lysine (M00525)
